A KEGG organism pathway
Organism: Streptococcus gallolyticus UCN34 (Prokaryotes > Bacteria > Bacilli > Streptococcus)
The steps and any description are KEGG's general ones. This genome's genes are matched to them by orthology.

Reaction sequence 1:
1. D-Fructose 6-phosphate => D-Glucosamine 6-phosphate. L-Glutamine + D-Fructose 6-phosphate <=> L-Glutamate + D-Glucosamine 6-phosphate (R00768, EC 2.6.1.16). Catalysed by glutamine---fructose-6-phosphate transaminase (isomerizing): glmS (GALLO_0992).
2. D-Glucosamine 6-phosphate => alpha-D-Glucosamine 1-phosphate. alpha-D-Glucosamine 1-phosphate <=> D-Glucosamine 6-phosphate (R02060, EC 5.4.2.10). Catalysed by phosphoglucosamine mutase: GALLO_1453.
3. alpha-D-Glucosamine 1-phosphate => N-Acetyl-alpha-D-glucosamine 1-phosphate. Acetyl-CoA + alpha-D-Glucosamine 1-phosphate <=> CoA + N-Acetyl-alpha-D-glucosamine 1-phosphate (R05332, EC 2.3.1.157). Catalysed by bifunctional UDP-N-acetylglucosamine pyrophosphorylase / glucosamine-1-phosphate N-acetyltransferase: gcaD (GALLO_1722).
4. N-Acetyl-alpha-D-glucosamine 1-phosphate => UDP-N-acetyl-alpha-D-glucosamine. UTP + N-Acetyl-alpha-D-glucosamine 1-phosphate <=> Diphosphate + UDP-N-acetyl-alpha-D-glucosamine (R00416, EC 2.7.7.23). Catalysed by bifunctional UDP-N-acetylglucosamine pyrophosphorylase / glucosamine-1-phosphate N-acetyltransferase: gcaD.
5. UDP-N-acetyl-alpha-D-glucosamine => UDP-N-acetyl-3-(1-carboxyvinyl)-D-glucosamine. Phosphoenolpyruvate + UDP-N-acetyl-alpha-D-glucosamine <=> UDP-N-acetyl-3-(1-carboxyvinyl)-D-glucosamine + Orthophosphate (R00660, EC 2.5.1.7). Catalysed by UDP-N-acetylglucosamine 1-carboxyvinyltransferase: murAB (GALLO_0772), murAA (GALLO_0796).
6. UDP-N-acetyl-3-(1-carboxyvinyl)-D-glucosamine => UDP-N-acetylmuramate. UDP-N-acetylmuramate + NAD+ <=> UDP-N-acetyl-3-(1-carboxyvinyl)-D-glucosamine + NADH + H+ (R03191, EC 1.3.1.98). Catalysed by UDP-N-acetylmuramate dehydrogenase: murB (GALLO_1228). Alternatively: UDP-N-acetylmuramate + NADP+ <=> UDP-N-acetyl-3-(1-carboxyvinyl)-D-glucosamine + NADPH + H+ (R03192, EC 1.3.1.98). Catalysed by UDP-N-acetylmuramate dehydrogenase: murB.

Reaction sequence 2:
1. D-Glucose 1-phosphate => dTDP-glucose. dTTP + D-Glucose 1-phosphate <=> Diphosphate + dTDP-glucose (R02328, EC 2.7.7.24). Catalysed by glucose-1-phosphate thymidylyltransferase: rmlA (GALLO_0829).
2. dTDP-glucose => dTDP-4-oxo-6-deoxy-D-glucose. dTDP-glucose <=> dTDP-4-oxo-6-deoxy-D-glucose + H2O (R06513, EC 4.2.1.46). Catalysed by dTDP-glucose 4,6-dehydratase: rmlB (GALLO_0831).
3. dTDP-4-oxo-6-deoxy-D-glucose <=> dTDP-4-dehydro-beta-L-rhamnose (R06514, EC 5.1.3.13). Catalysed by dTDP-4-dehydrorhamnose 3,5-epimerase: rmlC (GALLO_0830).
4. dTDP-4-dehydro-beta-L-rhamnose => dTDP-L-rhamnose. dTDP-L-rhamnose + NADP+ <=> dTDP-4-dehydro-beta-L-rhamnose + NADPH + H+ (R02777, EC 1.1.1.133). Catalysed by dTDP-4-dehydrorhamnose reductase: GALLO_1381.

Reaction sequence 3:
1. alpha-D-Glucose => alpha-D-Glucose 6-phosphate. ATP + alpha-D-Glucose <=> ADP + alpha-D-Glucose 6-phosphate (R01786, EC 2.7.1.2). Catalysed by glucokinase: glcK (GALLO_0594).
2. alpha-D-Glucose 6-phosphate => D-Glucose 1-phosphate. D-Glucose 1-phosphate <=> alpha-D-Glucose 6-phosphate (R00959, EC 5.4.2.2). Catalysed by phosphoglucomutase: GALLO_1123.
3. D-Glucose 1-phosphate => UDP-glucose. UTP + D-Glucose 1-phosphate <=> Diphosphate + UDP-glucose (R00289, EC 2.7.7.9). Catalysed by UTP--glucose-1-phosphate uridylyltransferase: galU (GALLO_2093).

Reaction sequence 4:
1. alpha-D-Galactose => alpha-D-Galactose 1-phosphate. ATP + alpha-D-Galactose <=> ADP + alpha-D-Galactose 1-phosphate (R01092, EC 2.7.1.6). Catalysed by galactokinase: galK (GALLO_0198).
2. alpha-D-Galactose 1-phosphate => UDP-alpha-D-galactose. UDP-glucose + alpha-D-Galactose 1-phosphate <=> D-Glucose 1-phosphate + UDP-alpha-D-galactose (R00955, EC 2.7.7.12). Catalysed by UDPglucose--hexose-1-phosphate uridylyltransferase: galT (GALLO_0199).

Further reactions:
* D-Fructose 6-phosphate <=> D-Mannose 6-phosphate. D-Mannose 6-phosphate <=> D-Fructose 6-phosphate (R00772, EC 5.3.1.8). Catalysed by mannose-6-phosphate isomerase: GALLO_0158.
* UDP-glucose <=> UDP-alpha-D-galactose (R00291, EC 5.1.3.2). Catalysed by UDP-glucose 4-epimerase: galE2 (GALLO_0200), galE (GALLO_0728), GALLO_1195.
* D-Glucose 1-phosphate => ADP-glucose. ATP + D-Glucose 1-phosphate <=> Diphosphate + ADP-glucose (R00948, EC 2.7.7.27). Catalysed by glucose-1-phosphate adenylyltransferase: GALLO_0783, GALLO_0784.
* alpha-D-Glucose 6-phosphate <=> D-Fructose 6-phosphate (R13199, EC 5.3.1.9). Catalysed by glucose-6-phosphate isomerase: pgi (GALLO_2098).
* D-Fructose => D-Fructose 6-phosphate. ATP + D-Fructose <=> ADP + D-Fructose 6-phosphate (R00760, EC 2.7.1.4). Catalysed by fructokinase: GALLO_1891.

This pathway is Biosynthesis of nucleotide sugars - Streptococcus gallolyticus UCN34.
KEGG pathway sga01250
Class: Pathway map

Modules complete in this genome:
* UDP-Glc biosynthesis, Glc => UDP-Glc (M00549)
* UDP-Gal biosynthesis, Gal => UDP-Gal (M00554)
* dTDP-L-Rha biosynthesis, Glc-1P => dTDP-L-Rha (M00793)
* UDP-GlcNAc biosynthesis, prokaryotes, Fru-6P => UDP-GlcNAc (M00909)
* UDP-MurNAc biosynthesis, Fru-6P => UDP-MurNAc (M00995)
